EMBL GEMs Peptoniphilus duerdenii ATCC BAA 1640: Exchange and demand reactions
Organism: Peptoniphilus duerdenii ATCC BAA 1640
98 reactions.

Boundary reactions, extracellular space, both ways: H2O; H+; L-Leucine; 3-Methylbutanoic acid; L-Alanine; Chloride; L-alanine-D-glutamate-meso-2,6-diaminoheptanedioate-D-alanine; 5-Dehydro-D-gluconate; Acetoacetate; Acetaldehyde; Phosphate; Riboflavin; Ammonium; Adenine; L-Malate; D-Alanyl-D-alanine; D-Alanine; L-Glutamine; Glycine; L-Threonine; L-Arginine; Cys-Gly; N-Acetyl-D-glucosamine(anhydrous)N-Acetylmuramic acid; Fe3+; L-Lysine; Ornithine; L-Aspartate; L-Phenylalanine; Potassium; Butyrate (n-C4:0); Benzoate; Calcium; 1,5-Diaminopentane; Catechol; Chorismate; Citrate; Magnesium; Mn2+; Co2+; Zinc; Succinate; Cold adapted KDO(2)-lipid (A); CO2; Coenzyme A; Cytosine; Cu2+; O2; L-Glutamate; Deoxycytidine; Deoxyribose; D-Serine; Formaldehyde; Fe2+; Folate; Fumarate; Glycerophosphoglycerol; Galactitol; D-Gluconate; Guanine; Hydrogen sulfide; L-Histidine; 4-Hydroxyphenylacetate; Hypoxanthine; Taurine; Indole 3 acetaldehyde; L-Idonate; L-Isoleucine; L-Lactate; Two linked disacharide pentapeptide murein units (uncrosslinked, middle of chain); Two disacharide linked murein units, pentapeptide crosslinked tetrapeptide (A2pm->D-ala) (middle of chain); Two disacharide linked murein units, pentapeptide corsslinked tripeptide (A2pm->A2pm) (middle of chain); Three linked disacharide pentapeptide murein units (uncrosslinked, middle of chain); Three disacharide linked murein units (pentapeptide crosslinked tetrapeptide (A2pm->D-ala) tetrapeptide corsslinked tetrapeptide (A2pm->D-ala)) (middle of chain); L-Methionine; Undecaprenyl-diphospho-N-acetylmuramoyl-(N-acetylglucosamine)-L-ala-D-glu-meso-2,6-diaminopimeloyl-D-ala-D-ala; Undecaprenyl diphosphate; Nitrous oxide; Nitrite; Nitrate; Nitric oxide; (R)-Pantothenate; L-Prolinylglycine; O-Phospho-L-serine; Putrescine; Pyridoxine; Sulfate; L-Valine; Alpha-D-Ribose 5-phosphate; Spermidine; Shikimate; Sulfur; L-tartrate; Thiamin; Undecaprenyl phosphate; Uracil.
Boundary reactions, cytosol, leaves the system: 4-Hydroxy-benzyl alcohol; 5'-deoxyribose; Lipoate (protein bound).